Polyketide sugar unit biosynthesis in Streptococcus pneumoniae serotype 1 (strain INV104)
Subsystem of Path2Models BMID000000142242, a genome-scale metabolic model of Streptococcus pneumoniae serotype 1 (strain INV104). It holds 3 reactions and 3 genes.
The model assigns no subsystems; reactions are grouped by the KEGG pathway of their KEGG reaction, so a group may be only a fragment of its pathway. Arrows are two-way because the pipeline did not curate directions.

reaction | equation | compartment | EC | gene rule | PMID
MNXR20325_i: dTDP-4-dehydro-6-deoxy-D-glucose 3,5-epimerase | dTDP-4-dehydro-6-deoxy-L-mannose(2-) ⇌ dTDP-4-dehydro-6-deoxy-alpha-D-glucose | intracellular | 5.1.3.13 | INV104_03110 | -
MNXR5009_i: dTDPglucose 4,6-hydro-lyase | H2O + dTDP-4-dehydro-6-deoxy-alpha-D-glucose ⇌ dTDP-alpha-D-glucose | intracellular | 4.2.1.46 | INV104_03120 | -
MNXR31449_i: dTTP:alpha-D-glucose-1-phosphate thymidylyltransferase | H(+) + diphosphate(3-) + dTDP-alpha-D-glucose ⇌ H(+) + dTTP(3-) + alpha-D-glucose 1-phosphate(2-) | intracellular | 2.7.7.24, 2.7.7.33 | INV104_03100 | -

Genes: INV104_03110, INV104_03120, INV104_03100